AGORA2 Escherichia coli LCT EC106: Alanine and aspartate metabolism
Organism: Escherichia coli LCT EC106
12 reactions and 20 genes.

1. Alanine Racemase, EC 5.1.1.1
   L-alanine <=> D-alanine  (cytosol)
   Genes: 1163386.3.1107.peg or 1163386.3.2057.peg

2. D-alanine--D-alanine ligase (EC 6.3.2.4)
   2 D-alanine + ATP => ADP + D-Alanyl-D-alanine + H+ + phosphate  (cytosol)

3. D-Amino acid dehydrogenase, EC 1.4.99.1
   D-alanine + FAD + H2O => FADH2 + Ammonium + Pyruvate  (cytosol)
   Genes: WP_001266908.1 or UW5_RS0107010

4. N-Acetyl-L-Aspartate Amidohydrolase, EC 3.5.1.15
   N-acetyl-L-aspartate(2-) + H2O => Acetate + L-aspartate  (cytosol)
   Genes: UW5_RS0109780

5. Argininosuccinate Synthase, EC 6.3.4.5
   L-aspartate + ATP + L-citrulline => AMP + N(omega)-(L-Arginino)succinate + H+ + Diphosphate  (cytosol)
   Genes: 1163386.3.4167_23.peg

6. Argininosuccinate Lyase, EC 4.3.2.1
   N(omega)-(L-Arginino)succinate <=> L-arginine + Fumarate  (cytosol)
   Genes: 1163386.3.1011_25.peg or 1163386.3.3394_26.peg

7. Asparagine Synthase (Glutamine-Hydrolysing), EC 6.3.5.4
   L-aspartate + ATP + L-glutamine + H2O => AMP + L-asparagine + L-glutamate + H+ + Diphosphate  (cytosol)
   Genes: 1163386.3.3498_11.peg

8. L Aspartate ammonia ligase ADP forming
   L-aspartate + ATP + Ammonium <=> ADP + L-asparagine + H+ + phosphate  (cytosol)
   Genes: UW5_RS0121300

9. L-Asparagine Amidohydrolase / Cyanoamino Acid Metabolism / Nitrogen Metabolism Ec:3.5.1.1 Ec:3.5.1.38
   L-asparagine + H2O => L-aspartate + Ammonium  (cytosol)
   Genes: 1163386.3.1664_16.peg or 1163386.3.925_15.peg

10. asparagine synthetase, EC 6.3.1.1
   L-aspartate + ATP + Ammonium => AMP + L-asparagine + H+ + Diphosphate  (cytosol)
   Genes: 1163386.3.3166.peg

11. L-aspartase, EC 4.3.1.1
   L-aspartate => Fumarate + Ammonium  (cytosol)
   Genes: UW5_RS0112260 or WP_000069437.1

12. Aspartate Transaminase, EC 2.6.1.1
   2-Oxoglutarate + L-aspartate <=> L-glutamate + Oxaloacetate  (cytosol)
   Genes: 1163386.3.1319.peg or 1163386.3.2412.peg or 1163386.3.3751.peg or 1163386.3.3846.peg or 1163386.3.622.peg

Genes: 1163386.3.1107.peg, 1163386.3.2057.peg, 1163386.3.1011_25.peg, 1163386.3.3394_26.peg, 1163386.3.4167_23.peg, 1163386.3.3498_11.peg, 1163386.3.3166.peg, UW5_RS0121300, UW5_RS0112260, WP_000069437.1, 1163386.3.1319.peg, 1163386.3.2412.peg, 1163386.3.3751.peg, 1163386.3.3846.peg, 1163386.3.622.peg, WP_001266908.1, UW5_RS0107010, UW5_RS0109780, 1163386.3.1664_16.peg, 1163386.3.925_15.peg